NAD METABOLISM in an organism or community that the file does not name
Subsystem of reduced_model_S26 (LewisLabUCSD/iCHO3K), a genome-scale metabolic model of an organism or community that the file does not name. It holds 30 reactions and 47 genes.

1. glyceraldehyde-3-phosphate dehydrogenase (NADH Repair)
   h2o + NADH -> (R)-Nadhx(2-)  (mitochondrion)
   Genes: Gapdh

2. NAD(P)h_x epimerase
   (R)-Nadhx(2-) -> (6s)-6-beta-hydroxy-1,4,5,6-tetrahydronicotinamide-adenine dinucleotide  (mitochondrion)
   Genes: Naxe

3. NAD(P)h_x dehydratase
   atp c10h12n5o13p3 + (6s)-6-beta-hydroxy-1,4,5,6-tetrahydronicotinamide-adenine dinucleotide -> H+ + NADH + adp c10h12n5o10p2 + phosphate  (mitochondrion)
   Genes: Naxd

4. glyceraldehyde-3-phosphate dehydrogenase (NADPH Repair)
   h2o + NADPH -> (R)-Nadphx  (mitochondrion)
   Genes: Gapdh

5. NAD(P)h_x epimerase
   (R)-Nadphx -> (S)-Nadphx  (mitochondrion)
   Genes: Naxe

6. NAD(P)h_x dehydratase
   atp c10h12n5o13p3 + (S)-Nadphx -> H+ + NADPH + adp c10h12n5o10p2 + phosphate  (mitochondrion)
   Genes: Naxd

7. NAD kinase, mitochondrial, EC 2.7.1.23
   NAD+ + atp c10h12n5o13p3 -> H+ + NADP+ + adp c10h12n5o10p2  (mitochondrion)
   Genes: Nadk2

8. BiGGRxn81
   NAD+ + dgtp c10h12n5o13p3 <-> H+ + NADP+ + dgdp c10h12n5o10p2  (cytosol)
   Genes: Nadk2

9. BiGGRxn71
   h2o [mitochondrion] + NAD+ [mitochondrion] <-> H+ [mitochondrion] + adpribose c15h21n5o14p2 [cytosol] + nicotinamide [mitochondrion]
   Genes: Sirt4 or Sirt7 or Sirt3 or Sirt1 or Acer3 or Sirt5 or Sirt2 or Naaa

10. BiGGRxn72
   h2o + NADP+ <-> NAD+ + phosphate  (mitochondrion)
   Genes: Ctdspl2 or Inpp5f or LOC100758638 or Ptpdc1 or Pxylp1 or Sgpp2 or Sacm1l or Fig4 or Plpp6 or LOC107977536 or LOC107977589

11. NAD+:Protein-L-Arginine ADP-D-Ribosyltransferase
   NAD+ + protein-l-arginine -> H+ + protein-omega-n-(adenosine-5'-diphosphate-d-ribosyl)-l-arginine + nicotinamide  (cytosol)
   Genes: Sirt6 or Art4 or Art1 or Art5

12. NMN synthetase, EC 2.4.2.12
   H+ + 5-phospho-alpha-d-ribose 1-diphosphate + nicotinamide -> diphosphate + nmn c11h14n2o8p  (cytosol)
   Genes: Nampt

13. Nicotinamide-Nucleotide Adenylyltransferase
   atp c10h12n5o13p3 + H+ + nmn c11h14n2o8p <-> diphosphate + NAD+  (cytosol)
   Genes: Nmnat3 or Nmnat2 or Nmnat2

14. Nicotinamide N-methyltransferase, EC 2.1.1.1
   s-adenosyl-l-methionine + nicotinamide -> s-adenosyl-l-homocysteine + 1 methylnicotinamide c7h9n2o  (cytosol)
   Genes: Nnmt

15. purine-nucleoside phosphorylase, EC 2.4.2, 2.4.2.1
   phosphate + n ribosylnicotinamide c11h15n2o5 <-> H+ + alpha-d-ribose 1-phosphate + nicotinamide  (cytosol)
   Genes: Pnp

16. nucleotide phosphatase, EC 2.4.2.1
   H+ + alpha-d-ribose 1-phosphate + nicotinate -> phosphate + nicotinate d-ribonucleoside  (cytosol)
   Genes: Pnp

17. Nicotinate D-Ribonucleoside Kinase, EC 2.7.1.173
   atp c10h12n5o13p3 + nicotinate d-ribonucleoside -> H+ + adp c10h12n5o10p2 + nicotinate d-ribonucleotide  (cytosol)

18. nicotinate phosphoribosyltransferase
   atp c10h12n5o13p3 + h2o + 5-phospho-alpha-d-ribose 1-diphosphate + nicotinate <-> diphosphate + phosphate + adp c10h12n5o10p2 + nicotinate d-ribonucleotide  (cytosol)
   Genes: Naprt

19. Nicotinate-Nucleotide Adenylyltransferase, EC 2.7.7.1, 2.7.7.18
   atp c10h12n5o13p3 + H+ + nicotinate d-ribonucleotide -> diphosphate + deamino-nad+  (cytosol)
   Genes: Nmnat3 or Nmnat2 or Nmnat2 or Nmnat1

20. Deamino-NAD+ nucleotidohydrolase Nicotinate and nicotinamide metabolism EC:3.6.1.9, EC 3.6.1.22
   h2o + deamino-nad+ -> amp c10h12n5o7p + 2 H+ + nicotinate d-ribonucleotide  (cytosol)
   Genes: Enpp1 or Enpp3

21. Nicotinate D-Ribonucleotide Phosphohydrolase, EC 3.1.3.-, 3.1.3.5
   h2o + nicotinate d-ribonucleotide -> phosphate + nicotinate d-ribonucleoside  (cytosol)
   Genes: Nt5e or Nt5c2 or Nt5c1a or Nt5c or Nt5c1b or Nt5c3a

22. Nicotinate D-Ribonucleotide:Pyrophosphate Phosphoribosyltransferase
   diphosphate + nicotinate d-ribonucleotide <-> H+ + 5-phospho-alpha-d-ribose 1-diphosphate + nicotinate  (cytosol)
   Genes: Naprt or Qprt

23. nicotinate-nucleotide diphosphorylase (carboxylating), EC 2.4.2.19
   2 H+ + 5-phospho-alpha-d-ribose 1-diphosphate + quinolinic acid -> diphosphate + co2 + nicotinate d-ribonucleotide  (cytosol)
   Genes: Qprt

24. NAD kinase, EC 2.7.1.23
   atp c10h12n5o13p3 + NAD+ -> H+ + NADP+ + adp c10h12n5o10p2  (cytosol)
   Genes: Nadk

25. Nicotinamide-Nucleotide Adenylyltransferase, Mitochondrial, EC 2.7.7.1, 2.7.7.18
   H+ + atp c10h12n5o13p3 + nmn c11h14n2o8p -> NAD+ + diphosphate  (mitochondrion)
   Genes: Nmnat3

26. nicotinamide-nucleotide adenylyltransferase, EC 2.7.7.1, 2.7.7.18
   H+ + atp c10h12n5o13p3 + nmn c11h14n2o8p -> diphosphate + NAD+  (nucleus)
   Genes: Nmnat1 or Nmnat2

27. Nicotinate-Nucleotide Adenylyltransferase, Mitochondrial, EC 2.7.7.1, 2.7.7.18
   H+ + atp c10h12n5o13p3 + nicotinate d-ribonucleotide -> diphosphate + deamino-nad+  (mitochondrion)
   Genes: Nmnat3

28. nicotinate-nucleotide adenylyltransferase, EC 2.7.7.1, 2.7.7.18
   H+ + atp c10h12n5o13p3 + nicotinate d-ribonucleotide -> diphosphate + deamino-nad+  (nucleus)
   Genes: Nmnat1

29. Deamido-NAD+:Ammonia Ligase (AMP-Forming)
   atp c10h12n5o13p3 + deamino-nad+ + ammonium -> H+ + diphosphate + NAD+ + amp c10h12n5o7p  (nucleus)
   Genes: Nadsyn1

30. ribosylnicotinamide kinase, EC 2.7.1.22
   atp c10h12n5o13p3 + n ribosylnicotinamide c11h15n2o5 -> H+ + adp c10h12n5o10p2 + nmn c11h14n2o8p  (cytosol)
   Genes: LOC100751894 or Nmrk2

Genes: Gapdh, Nadk2, Naxe, Naxd, Sirt4, Sirt7, Sirt3, Sirt1, Acer3, Sirt5, Sirt2, Naaa, Ctdspl2, Inpp5f, LOC100758638, Ptpdc1, Pxylp1, Sgpp2, Sacm1l, Fig4, Plpp6, LOC107977536, LOC107977589, Enpp1, Enpp3, Nadsyn1, Sirt6, Art4, Art1, Art5, Naprt, Nadk, Nmnat3, Nmnat1, Nmnat2, Nampt, Qprt, Nnmt, Pnp, Nt5e, Nt5c2, Nt5c1a, Nt5c, Nt5c1b, Nt5c3a, LOC100751894, Nmrk2